Pyruvate metabolism in Anaerotignum propionicum DSM 1682
Subsystem of Anaerotignum_propionicum_DSM_1682_strain_X2_SEED_model (Waschina/gapseqEval), a genome-scale metabolic model of Anaerotignum propionicum DSM 1682. It holds 8 reactions and 13 genes.
The model file names no subsystems; reactions are grouped by the subsystem or pathway that their identifiers have in BiGG, VMH, KEGG or MetaCyc, so a group may be only a fragment of its pathway.

1. Lactate ferricytochrome c 2 oxidoreductase, EC 1.1.2.4
   2 Cytochrome c3+ + D-Lactate <=> Pyruvate + 2 H+ + 2 Cytochrome c2+  (cytosol_0)
   Genes: fig|991789.25.peg.2868

2. Lactate NAD plus oxidoreductase, EC 1.1.1.28
   NAD + D-Lactate <=> NADH + Pyruvate + H+  (cytosol_0)
   Genes: fig|991789.25.peg.2868 or fig|991789.25.peg.2868

3. (S)-Lactate:ferricytochrome-c 2-oxidoreductase, EC 1.1.2.3
   2 Cytochrome c3+ + L-Lactate <=> Pyruvate + 2 H+ + 2 Cytochrome c2+  (cytosol_0)
   Genes: fig|991789.25.peg.994 or fig|991789.25.peg.78 or fig|991789.25.peg.40

4. ATP pyruvate phosphate phosphotransferase, EC 2.7.9.1
   ATP + Phosphate + Pyruvate <=> PPi + AMP + Phosphoenolpyruvate + 2 H+  (cytosol_0)
   Genes: fig|991789.25.peg.323

5. Acetyl-CoA:formate C-acetyltransferase, EC 2.3.1.54
   Acetyl-CoA + Formate <=> CoA + Pyruvate  (cytosol_0)
   Genes: (fig|991789.25.peg.1563 or fig|991789.25.peg.2423) or (fig|991789.25.peg.2424 or fig|991789.25.peg.1562)

6. (S)-Malate:NADP+ oxidoreductase(oxaloacetate-decarboxylating), EC 1.1.1.40
   NADP + L-Malate => NADPH + CO2 + Pyruvate  (cytosol_0)
   Genes: fig|991789.25.peg.1271

7. S lactate acetaldehyde lyase formate forming, EC 4.1.2.36
   L-Lactate <=> Formate + Acetaldehyde  (cytosol_0)
   Genes: fig|991789.25.peg.2710

8. S Lactoylglutathione methylglyoxal lyase isomerizing, EC 4.4.1.5
   (R)-S-Lactoylglutathione <=> GSH + 2-Oxopropanal  (cytosol_0)
   Genes: fig|991789.25.peg.2493 or fig|991789.25.peg.1747

Genes: fig|991789.25.peg.2868, fig|991789.25.peg.994, fig|991789.25.peg.78, fig|991789.25.peg.40, fig|991789.25.peg.323, fig|991789.25.peg.1271, fig|991789.25.peg.2710, fig|991789.25.peg.1563, fig|991789.25.peg.2423, fig|991789.25.peg.2424, fig|991789.25.peg.1562, fig|991789.25.peg.2493, fig|991789.25.peg.1747